# Methane metabolism - Pseudomonas sp. SGAir0191
KEGG pathway pssg00680
Organism: Pseudomonas sp. SGAir0191
Derived from the reference map by orthology, which does not show that the pathway is active here.
Only part of this genome's gene assignments is listed here.
Class: Metabolism > Energy metabolism

[Reactions]
- O-Phospho-L-serine => L-Serine. O-Phospho-L-serine + H2O <=> L-Serine + Orthophosphate (R00582, EC 3.1.3.3). Catalysed by phosphoserine phosphatase: serB (CWR53_02110).
- Formaldehyde => Formate. Formaldehyde + NAD+ + H2O <=> Formate + NADH + H+ (R00604, EC 1.2.1.46). Catalysed by glutathione-independent formaldehyde dehydrogenase: fdhA (CWR53_20820).
